# Asparagine Biosynthesis (SMP0402701, PW413990)

Organism: Escherichia coli SE15
Category: Metabolite Pathway / Metabolic
Propagated by homology from SMP0000833

## Description
Asparagine is an amino acid used in protein synthesis, specifically the biosynthesis of glycoproteins. In E.coli, L-asparagine can be synthesized from L-aspartic acid by either utilizing asparagine synthetase B with L-glutamine or ammonia. Both reactions are driven by ATP however the reaction with ammonia utilizes both asparagine synthetase B and aspartate-ammonia ligase.

## References
PMID 1973930, PMID 8905232, PMID 9278503, PMID 6117826, PMID 6357950, PMID 7686882, PMID 3897210, PMID 3521591, PMID 6378205, PMID 16738553, PMID 2670682, PMID 9097039, PMID 2407723, PMID 2144836